# Cardiolipin Biosynthesis CL(i-13:0/i-21:0/24:0/a-25:0) (SMP0485124, PW507993)

Organism: Homo sapiens
Category: Metabolite Pathway / Metabolic

## Description
Cardiolipin (CL) is an important component of the inner mitochondrial membrane where it constitutes about 20% of the total lipid composition. It is essential for the optimal function of numerous enzymes that are involved in mitochondrial energy metabolism (Wikipedia). Cardiolipin biosynthesis occurs mainly in the mitochondria, but there also exists an alternative synthesis route for CDP-diacylglycerol that takes place in the endoplasmic reticulum. This second route may supplement this pathway. All membrane-localized enzymes are coloured dark green in the image. First, dihydroxyacetone phosphate (or glycerone phosphate) from glycolysis is used by the cytosolic enzyme glycerol-3-phosphate dehydrogenase [NAD(+)] to synthesize sn-glycerol 3-phosphate. Second, the mitochondrial outer membrane enzyme glycerol-3-phosphate acyltransferase esterifies an acyl-group to the sn-1 position of sn-glycerol 3-phosphate to form 1-acyl-sn-glycerol 3-phosphate (lysophosphatidic acid or LPA). Third, the enzyme 1-acyl-sn-glycerol-3-phosphate acyltransferase converts LPA into phosphatidic acid (PA or 1,2-diacyl-sn-glycerol 3-phosphate) by esterifying an acyl-group to the sn-2 position of the glycerol backbone. PA is then transferred to the inner mitochondrial membrane to continue cardiolipin synthesis. Fourth, magnesium-dependent phosphatidate cytidylyltransferase catalyzes the conversion of PA into CDP-diacylglycerol. Fifth, CDP-diacylglycerol--glycerol-3-phosphate 3-phosphatidyltransferase synthesizes phosphatidylglycerophosphate (PGP). Sixth, phosphatidylglycerophosphatase and protein-tyrosine phosphatase dephosphorylates PGP to form phosphatidylglycerol (PG). Last, cardiolipin synthase catalyzes the synthesis of cardiolipin by transferring a phosphatidyl group from a second CDP-diacylglycerol to PG. It requires a divalent metal cation cofactor.

## Reactions among these elements
1. Dihydroxyacetone phosphate + NADH => Glycerol 3-phosphate + NAD; catalysed by Glycerol-3-phosphate dehydrogenase [NAD(+)], cytoplasmic (GPD1)
2. Isotridecanoyl-CoA + Glycerol 3-phosphate => Coenzyme A + LysoPA(i-13:0/0:0); catalysed by Glycerol-3-phosphate acyltransferase (GPAM)
3. LysoPA(i-13:0/0:0) + Isoheneicosanoyl-CoA => PA(i-13:0/i-21:0) + Coenzyme A; catalysed by 1-Acyl-sn-glycerol-3-phosphate acyltransferase epsilon (AGPAT5)
4. Cytidine triphosphate + PA(i-13:0/i-21:0) => Pyrophosphate + CDP-DG(i-13:0/i-21:0); catalysed by Phosphatidate cytidylyltransferase 2 (CDS2)
5. CDP-DG(i-13:0/i-21:0) + Glycerol 3-phosphate => PGP(i-13:0/i-21:0) + Cytidine monophosphate; catalysed by CDP-diacylglycerol--glycerol-3-phosphate 3-phosphatidyltransferase, mitochondrial (PGS1)

## Proteins
Glycerol-3-phosphate dehydrogenase [NAD(+)], cytoplasmic (GPD1, P21695); 1-Acyl-sn-glycerol-3-phosphate acyltransferase epsilon (AGPAT5, Q9NUQ2); Phosphatidate cytidylyltransferase 2 (CDS2, O95674); CDP-diacylglycerol--glycerol-3-phosphate 3-phosphatidyltransferase, mitochondrial (PGS1, Q32NB8); Phosphatidylglycerophosphatase and protein-tyrosine phosphatase 1 (PTPMT1, Q8WUK0); Cardiolipin synthase (CRLS1, Q9UJA2); Glycerol-3-phosphate acyltransferase

## Genes in the diagram
GPAM

## Metabolites
CDP-DG(i-13:0/i-21:0); Coenzyme A; Cytidine monophosphate; Cytidine triphosphate; Dihydroxyacetone phosphate; Glycerol 3-phosphate; Hydrogen Ion; Isoheneicosanoyl-CoA; Isotridecanoyl-CoA; LysoPA(i-13:0/0:0); NAD; NADH; PA(i-13:0/i-21:0); PG(16:0/16:0); PGP(i-13:0/i-21:0); Phosphate; Pyrophosphate; Water

## References
PMID 16678169, PMID 21173190, PMID 22409430, PMID 18238778, PMID 24549054, PMID 7772607, PMID 14702039, PMID 17974005